Tryptophan metabolism in Homo sapiens
Subsystem of Recon3D (draeger-lab/ModelPolisher), a genome-scale metabolic model of Homo sapiens. It holds 45 reactions and 45 genes.

1. Acetyl Coenzyme A C-Acetyltransferase, Mitochondrial (ACACT1rm), EC 2.3.1.9
   2 Acetyl Coenzyme A => Coenzyme A + Acetoacetyl Coenzyme A  (mitochondrion)
   Genes: (HADHA and HADHB) or ACAT1

2. 3-Hydroxyacyl Coenzyme A Dehydrogenase (Acetoacetyl Coenzyme A), Mitochondrial (HACD1m), EC 1.1.1.35
   Proton + Nicotinamide Adenine Dinucleotide - Reduced + Acetoacetyl Coenzyme A <=> Nicotinamide Adenine Dinucleotide + (S)-3-Hydroxybutanoyl Coenzyme A  (mitochondrion)
   Genes: (HSD17B10) or (HADH) or (HADHA and HADHB)
   Evidence: PMID 17143551, 17143552
   Note: Same as EC 1.1.1.157 SAB mito. some physiological

3. 3-Hydroxyacyl Coenzyme A Dehydratase (3-Hydroxybutanoyl Coenzyme A), Mitochondrial (ECOAH1m), EC 4.2.1.17
   (S)-3-Hydroxybutanoyl Coenzyme A <=> Water + Crotonoyl Coenzyme A  (mitochondrion)
   Genes: AUH or (HADHA and HADHB) or ECHS1
   Evidence: PMID 7558027

4. Aldehyde Dehydrogenase (Indole-3-Acetaldehyde, NAD), Mitochondrial (ALDD20xm), EC 1.2.1.3
   Water + Nicotinamide Adenine Dinucleotide + Indol-3-Ylacetaldehyde => 2 Proton + Nicotinamide Adenine Dinucleotide - Reduced + Indole-3-Acetate  (mitochondrion)
   Genes: ALDH1B1 or ALDH4A1 or ALDH2 or ALDH4A1
   Evidence: PMID 18983992, 18983993, 6377948
   Note: NCD. Presence of cytoplasmic and mitochondrial isozymes of human aldehyde dehydrogenase (E.C. 1.2.1.3). Genetic ref. 8621661 for Delta-1-pyrroline-5-carboxylate dehydrogenase

5. Glutaryl Coenzyme A Dehydrogenase, Mitochondrial (GLUTCOADHm), EC 1.3.99.7
   Proton + Glutaryl Coenzyme A + Flavin Adenine Dinucleotide Oxidized => Carbon Dioxide + Crotonoyl Coenzyme A + Flavin Adenine Dinucleotide Reduced  (mitochondrion)
   Genes: GCDH or GCDH
   Note: SAB use of FAD is not certain

6. 3-Hydroxyacyl Coenzyme A Dehydrogenase (Acetoacetyl Coenzyme A), Peroxisomal (HACD1x), EC 1.1.1.35
   Proton + Nicotinamide Adenine Dinucleotide - Reduced + Acetoacetyl Coenzyme A <=> Nicotinamide Adenine Dinucleotide + (S)-3-Hydroxybutanoyl Coenzyme A  (peroxisome)
   Genes: EHHADH or HSD17B4
   Evidence: PMID 10319576, 11111079
   Note: Same as EC 1.1.1.157 SAB x

7. 3-Hydroxyacyl Coenzyme A Dehydratase (3-Hydroxybutanoyl Coenzyme A) (Perioxisome) (ECOAH1x), EC 4.2.1.17
   (S)-3-Hydroxybutanoyl Coenzyme A <=> Water + Crotonoyl Coenzyme A  (peroxisome)
   Genes: ECH1 or EHHADH
   Evidence: PMID 7558027

8. L-Tryptophan Decarboxy-Lyase (LTDCL), EC 4.1.1.28
   Proton + L-Tryptophan => Carbon Dioxide + Tryptamine  (cytosol)
   Genes: DDC
   Evidence: PMID 9924972

9. Tryptamine:Oxygen Oxidoreductase (Deaminating) (Flavin-Containing) (TRYPTAOX), EC 1.4.3.4
   Water + Oxygen + Tryptamine => Hydrogen Peroxide + Ammonium + Indol-3-Ylacetaldehyde  (cytosol)
   Genes: MAOB or AOC1 or MAOA or AOC2 or AOC2
   Evidence: PMID 15035803, 8920635, 9653080, 9924972

10. Aldehyde Dehydrogenase (Indole-3-Acetaldehyde, NAD) (ALDD20x), EC 1.2.1.3
   Water + Nicotinamide Adenine Dinucleotide + Indol-3-Ylacetaldehyde => 2 Proton + Nicotinamide Adenine Dinucleotide - Reduced + Indole-3-Acetate  (cytosol)
   Genes: ALDH1A1 or ALDH1A2 or ALDH7A1 or ALDH1A2 or ALDH9A1 or ALDH3A2 or ALDH1A2
   Evidence: PMID 18983992, 18983993, 9884322
   Note: NCD. The formation rate of IAA from IAL was used to measure ALDH activity (9884322). Another ref. 2437936 for human blood aldehyde dehydrogenase

11. L-Tryptophan, Tetrahydrobiopterin:Oxygen Oxidoreductase (5-Hydroxylating) (TRPHYDRO2), EC 1.14.16.4
   Oxygen + 5,6,7,8-Tetrahydrobiopterin + L-Tryptophan => 5-Hydroxy-L-Tryptophan + 4A-Hydroxytetrahydrobiopterin  (cytosol)
   Genes: TPH1 or TPH2
   Evidence: PMID 10727395, 12379098
   Note: SAB unlumped version of TRPHYDRO1

12. 5-Hydroxy-L-Tryptophan Decarboxy-Lyase (5HLTDL), EC 4.1.1.28
   Proton + 5-Hydroxy-L-Tryptophan => Carbon Dioxide + Serotonin  (cytosol)
   Genes: DDC
   Evidence: PMID 1540578

13. 5-Hydroxytryptamine:Oxygen Oxidoreductase (Deaminating) (Flavin-Containing) (5HOXINOXDA), EC 1.4.3.4
   Water + Oxygen + Serotonin => Hydrogen Peroxide + Ammonium + (5-Hydroxyindol-3-Yl)Acetaldehyde  (cytosol)
   Genes: MAOA or MAOB
   Evidence: PMID 11134050, 15035803, 8920635, 9653080

14. 5-Hydroxyindoleacetaldehyde:Oxygen Oxidoreductase (5HOXINDACTO2OX), EC 1.2.3.1
   Water + Oxygen + (5-Hydroxyindol-3-Yl)Acetaldehyde => Hydrogen Peroxide + Proton + 5-Hydroxyindoleacetate  (cytosol)
   Genes: AOX1
   Evidence: PMID 11306106
   Note: SAB questionable--balanced, but h2o2 production is based on an obscure comment in entrez

15. 5-Hydroxyindoleacetaldehyde:NAD+ Oxidoreductase (r0758), EC 1.2.1.3
   Water + Nicotinamide Adenine Dinucleotide + (5-Hydroxyindol-3-Yl)Acetaldehyde <=> 2 Proton + Nicotinamide Adenine Dinucleotide - Reduced + 5-Hydroxyindoleacetate  (cytosol)
   Genes: ALDH3A2 or ALDH2 or ALDH1B1 or ALDH9A1 or ALDH7A1
   Evidence: PMID 8155713, 8605195

16. Alcohol Dehydrogenase (RE1711C), EC 1.1.1.1
   Nicotinamide Adenine Dinucleotide Phosphate + 5-Hydroxytryptophol <=> Proton + Nicotinamide Adenine Dinucleotide Phosphate - Reduced + (5-Hydroxyindol-3-Yl)Acetaldehyde  (cytosol)
   Evidence: PMID 10336614

17. Acetyl Coenzyme A:Aralkylamine N-Acetyltransferase (SRTNACT), EC 2.3.1.87
   Serotonin + Acetyl Coenzyme A => Proton + Coenzyme A + N-Acetylserotonin  (cytosol)
   Genes: AANAT
   Evidence: PMID 8661026

18. S-Adenosyl-L-Homocysteine:N-Acetylserotonin O-Methyltransferase (ACSRTNMT), EC 2.1.1.4
   S-Adenosyl-L-Methionine + N-Acetylserotonin => Proton + S-Adenosyl-L-Homocysteine + Melatonin  (cytosol)
   Genes: ASMT
   Evidence: PMID 8397829

19. Melatonin:Oxygen 2, 3-Dioxygenase (Indole-Decyclizing) (MELATN23DOX), EC 1.13.11.42
   Oxygen + Melatonin => Formyl-N-Acetyl-5-Methoxykynurenamine  (cytosol)
   Genes: IDO1
   Evidence: PMID 4814344

20. Melatonin:NADP Oxidoreductase (MELATNOX), EC 1.14.14.1
   Oxygen + Proton + Nicotinamide Adenine Dinucleotide Phosphate - Reduced + Melatonin => Water + Nicotinamide Adenine Dinucleotide Phosphate + 6-Hydroxymelatonin  (cytosol)
   Genes: CYP2C19 or CYP1A1 or CYP1B1 or CYP1A2
   Evidence: PMID 15616152
   Note: SAB made up name

21. RE2426 (RE2426C), EC 3.4.21.59
   Water + Melatonin <=> 2 Proton + 6-Hydroxymelatonin  (cytosol)
   Evidence: PMID 12044950

22. RE2439 (RE2439C), EC 2.5.1.18
   4 Proton + 3 Melatonin + 4 Superoxide => 2 Water + 3 Formyl-N-Acetyl-5-Methoxykynurenamine  (cytosol)
   Evidence: PMID 12044950

23. L-Tryptophan:Oxygen 2, 3-Oxidoreductase (Decyclizing) (TRPO2), EC 1.13.11.11
   Oxygen + L-Tryptophan => N-Formyl-L-Kynurenine  (cytosol)
   Genes: TDO2 or IDO2 or IDO1
   Evidence: PMID 8666386

24. N-Formyl-L-Kynurenine Amidohydrolase (FKYNH), EC 3.5.1.9
   Water + N-Formyl-L-Kynurenine => Proton + Formate + L-Kynurenine  (cytosol)
   Genes: AFMID

25. Kynureninase (KYN), EC 3.7.1.3
   Water + L-Kynurenine => Proton + L-Alanine + Anthranilate  (cytosol)
   Genes: KYNU
   Evidence: PMID 9180257

26. N-Formylanthranilate Amidohydrolase (r0239), EC 3.5.1.9
   Water + N-Formylanthranilate <=> Proton + Formate + Anthranilate  (cytosol)
   Genes: AFMID
   Evidence: PMID 4140137, 4190298

27. Kynurenine 3-Monooxygenase (KYN3OX), EC 1.14.13.9
   Oxygen + Proton + Nicotinamide Adenine Dinucleotide Phosphate - Reduced + L-Kynurenine => Water + Nicotinamide Adenine Dinucleotide Phosphate + 3-Hydroxy-L-Kynurenine  (cytosol)
   Genes: KMO
   Evidence: PMID 9237672

28. 3-Hydroxy-L-Kynurenine:2-Oxoglutarate Aminotransferase (3HKYNAKGAT), EC 2.6.1.7
   2-Oxoglutarate + 3-Hydroxy-L-Kynurenine => L-Glutamate + 4-(2-Amino-3-Hydroxyphenyl)-2,4-Dioxobutanoate  (cytosol)
   Genes: AADAT or KYAT1 or AADAT
   Evidence: PMID 13357462

29. Spontaneous Reaction (r0647), EC 2.7.1.11
   Water + Xanthurenic Acid <=> 4-(2-Amino-3-Hydroxyphenyl)-2,4-Dioxobutanoate  (cytosol)
   Evidence: PMID 18124509, 6027578

30. Kynurenine-Oxoglutarate Transaminase (RE1233C), EC 2.6.1.7
   2-Oxoglutarate + L-Kynurenine <=> Water + L-Glutamate + Kynurenic Acid  (cytosol)
   Genes: KYAT1
   Evidence: PMID 10756023
   Note: IT - removed H[c] on right hand side

31. Kynurenine-Oxoglutarate Transaminase (RE2349C), EC 2.6.1.7
   2-Oxoglutarate + 3-Hydroxy-L-Kynurenine <=> Water + L-Glutamate + Xanthurenic Acid  (cytosol)
   Genes: KYAT1
   Evidence: PMID 10559215, 8908429
   Note: IT - removed H[c] on right hand side even though no charged formula for Kegg compound but same as reaction RE1233C

32. 3-Hydroxy-L-Kynurenine Hydrolase (HKYNH), EC 3.7.1.3
   Water + 3-Hydroxy-L-Kynurenine => 3-Hydroxyanthranilate + L-Alanine  (cytosol)
   Genes: KYNU
   Evidence: PMID 9180257

33. 3-Hydroxyanthranilate 3, 4-Dioxygenase (3HAO), EC 1.13.11.6
   Oxygen + 3-Hydroxyanthranilate => Proton + Cis,Cis-2-Amino-3-(3-Oxoprop-1-Enyl)But-2-Enedioate  (cytosol)
   Genes: HAAO
   Evidence: PMID 7514594

34. Picolinic Acid Decarboxylase (PCLAD), EC 4.1.1.45
   Proton + Cis,Cis-2-Amino-3-(3-Oxoprop-1-Enyl)But-2-Enedioate => Carbon Dioxide + 2-Aminomuconate 6-Semialdehyde  (cytosol)
   Genes: ACMSD
   Evidence: PMID 12140278

35. 2-Aminomuconate Semialdehyde:NAD+ 6-Oxidoreductase (r0645), EC 1.2.1.32
   Water + Nicotinamide Adenine Dinucleotide + 2-Aminomuconate 6-Semialdehyde <=> 2 Proton + Nicotinamide Adenine Dinucleotide - Reduced + 2-Aminomuconate  (cytosol)

36. 2-Aminomuconate Reductase (AMCOXO), EC 1.5.1.-
   Water + Proton + Nicotinamide Adenine Dinucleotide Phosphate - Reduced + 2-Aminomuconate => Ammonium + Nicotinamide Adenine Dinucleotide Phosphate + 2-Oxoadipate  (cytosol)
   Note: not sure about name NCD

37. 2-Oxoadipate Shuttle (Cytosol/Mitochondria) (2OXOADPTm)
   2-Oxoglutarate [mitochondrion] + 2-Oxoadipate [cytosol] <=> 2-Oxoglutarate [cytosol] + 2-Oxoadipate [mitochondrion]
   Genes: SLC25A21
   Evidence: PMID 11083877
   Note: SAB PMID 11083877

38. L-Kynurenine:2-Oxoglutarate Aminotransferase (KYNAKGAT), EC 2.6.1.7
   2-Oxoglutarate + L-Kynurenine => L-Glutamate + 4-(2-Aminophenyl)-2,4-Dioxobutanoate  (cytosol)
   Genes: AADAT or KYAT1 or AADAT
   Evidence: PMID 15016471

39. 4- (2-Aminophenyl)-2, 4-Dioxobutanoate Dehydratase (KYNATESYN), EC 2.6.1.64
   4-(2-Aminophenyl)-2,4-Dioxobutanoate => Water + Kynurenic Acid  (cytosol)
   Evidence: PMID 15016471, 16008534
   Note: SAB  name is a guess

40. RE0549 (RE0549C)
   2-Aminomuconate 6-Semialdehyde <=> Water + Proton + Picolinic Acid  (cytosol)
   Evidence: PMID 9291104

41. Quinolinate Synthase (Eukaryotic) (QUILSYN)
   Cis,Cis-2-Amino-3-(3-Oxoprop-1-Enyl)But-2-Enedioate => Water + Proton + Quinolinic Acid  (cytosol)
   Evidence: PMID 12140278
   Note: SAB mechanism is unclear non-enzymatic

42. L-Formylkynurenine Hydrolase (LFORKYNHYD), EC 3.7.1.3
   Water + N-Formyl-L-Kynurenine => Proton + L-Alanine + N-Formylanthranilate  (cytosol)
   Genes: KYNU
   Note: SAB changed to L form

43. Glutaryl Coenzyme A: (Acceptor) 2, 3-Oxidoreductase (Decarboxylating) (r0541), EC 1.3.99.7
   Proton + Glutaryl Coenzyme A + Ubiquinone-10 => Carbon Dioxide + Crotonoyl Coenzyme A + Ubiquinol-10  (mitochondrion)
   Genes: GCDH
   Evidence: PMID 3081514

44. Catechol O-Methyltransferase (RE2562C), EC 2.1.1.6
   S-Adenosyl-L-Methionine + 5-Hydroxytryptophol => Proton + S-Adenosyl-L-Homocysteine + 5-Methoxytryptophol  (cytosol)
   Evidence: PMID 11821057, 7743212

45. Acetyl Coenzyme A C-Acetyltransferase (ACACT1r), EC 2.3.1.9
   2 Acetyl Coenzyme A <=> Coenzyme A + Acetoacetyl Coenzyme A  (cytosol)
   Genes: KRT17
   Note: JLR- reversible form of ACACT1